Cardiolipin Biosynthesis CL(i-14:0/16:0/18:2(9Z,11Z)/19:0) (SMP0315639, PW321304)

Organism: Mus musculus
Category: Metabolite Pathway / Metabolic
Propagated by homology from PW237442

Summary:
Cardiolipin (CL) is an important component of the inner mitochondrial membrane where it constitutes about 20% of the total lipid composition. It is essential for the optimal function of numerous enzymes that are involved in mitochondrial energy metabolism (Wikipedia). Cardiolipin biosynthesis occurs mainly in the mitochondria, but there also exists an alternative synthesis route for CDP-diacylglycerol that takes place in the endoplasmic reticulum. This second route may supplement this pathway. All membrane-localized enzymes are coloured dark green in the image. First, dihydroxyacetone phosphate (or glycerone phosphate) from glycolysis is used by the cytosolic enzyme glycerol-3-phosphate dehydrogenase [NAD(+)] to synthesize sn-glycerol 3-phosphate. Second, the mitochondrial outer membrane enzyme glycerol-3-phosphate acyltransferase esterifies an acyl-group to the sn-1 position of sn-glycerol 3-phosphate to form 1-acyl-sn-glycerol 3-phosphate (lysophosphatidic acid or LPA). Third, the enzyme 1-acyl-sn-glycerol-3-phosphate acyltransferase converts LPA into phosphatidic acid (PA or 1,2-diacyl-sn-glycerol 3-phosphate) by esterifying an acyl-group to the sn-2 position of the glycerol backbone. PA is then transferred to the inner mitochondrial membrane to continue cardiolipin synthesis. Fourth, magnesium-dependent phosphatidate cytidylyltransferase catalyzes the conversion of PA into CDP-diacylglycerol. Fifth, CDP-diacylglycerol--glycerol-3-phosphate 3-phosphatidyltransferase synthesizes phosphatidylglycerophosphate (PGP). Sixth, phosphatidylglycerophosphatase and protein-tyrosine phosphatase dephosphorylates PGP to form phosphatidylglycerol (PG). Last, cardiolipin synthase catalyzes the synthesis of cardiolipin by transferring a phosphatidyl group from a second CDP-diacylglycerol to PG. It requires a divalent metal cation cofactor.

Reactions among these elements:
1. Dihydroxyacetone phosphate + NADH => Glycerol 3-phosphate + NAD; enzyme: Glycerol-3-phosphate dehydrogenase [NAD(+)], cytoplasmic (Gpd1)
2. Isotetradecanoyl-CoA + Glycerol 3-phosphate => Coenzyme A + LysoPA(i-14:0/0:0); enzyme: Glycerol-3-phosphate acyltransferase

Proteins:
Glycerol-3-phosphate dehydrogenase [NAD(+)], cytoplasmic (Gpd1, P13707); Glycerol-3-phosphate dehydrogenase [NAD(+)], cytoplasmic (Gpd1, Q5DTS5); 1-Acyl-sn-glycerol-3-phosphate acyltransferase epsilon (Agpat5, Q9D1E8); 1-acyl-sn-glycerol-3-phosphate acyltransferase epsilon (Agpat5, Q8CGN6); Phosphatidate cytidylyltransferase 2 (Cds2, Q99L43); Phosphatidate cytidylyltransferase 2 (Cds2, Q6NSU1); CDP-diacylglycerol--glycerol-3-phosphate 3-phosphatidyltransferase, mitochondrial (Pgs1, Q8BHF7); CDP-diacylglycerol--glycerol-3-phosphate 3-phosphatidyltransferase, mitochondrial (Pgs1, Q8R4R7); Phosphatidylglycerophosphatase and protein-tyrosine phosphatase 1 (Ptpmt1, Q66GT5); Phosphatidylglycerophosphatase and protein-tyrosine phosphatase 1 (Ptpmt1, Q9D622); Glycerol-3-phosphate acyltransferase; Cardiolipin synthase

Genes in the diagram:
Gpam, Crls1

Metabolites:
Coenzyme A; Cytidine monophosphate; Cytidine triphosphate; Dihydroxyacetone phosphate; Glycerol 3-phosphate; Hydrogen Ion; Isotetradecanoyl-CoA; LysoPA(i-14:0/0:0); NAD; NADH; PG(16:0/16:0); Phosphate; Pyrophosphate; Water

References:
PMID 3027100, PMID 3755721, PMID 3015943, PMID 1721057, PMID 16682971, PMID 16141072